Pathway: RNA polymerase - Agrobacterium vitis VAR03-1
KEGG pathway avf03020
Organism: Agrobacterium vitis VAR03-1 (Prokaryotes > Bacteria > Alphaproteobacteria > Agrobacterium)
Genes are placed on KEGG's reference pathway by orthology. The organism may not use every step.
Only part of this genome's gene assignments is listed here.
Class: Genetic Information Processing > Transcription

Genes:
- rpoA (RvVAR031_17380): DNA-directed RNA polymerase subunit alpha [K03040; EC 2.7.7.6]
- rpoB (RvVAR031_17050): DNA-directed RNA polymerase subunit beta [K03043; EC 2.7.7.6]
- rpoC (RvVAR031_17060): DNA-directed RNA polymerase subunit beta' [K03046; EC 2.7.7.6]
- rpoZ (RvVAR031_14110): DNA-directed RNA polymerase subunit omega [K03060; EC 2.7.7.6]
